Nucleotide Metabolism in Shigella flexneri 2a (genome 42897.100)
Subsystem of BiGGr 42897_100, a genome-scale metabolic model of Shigella flexneri 2a (genome 42897.100). It holds 9 reactions and 9 genes.
The model file names no subsystems; reactions are grouped by the subsystem or pathway that their identifiers have in BiGG, VMH, KEGG or MetaCyc, so a group may be only a fragment of its pathway.

reaction | equation | compartment | EC | gene rule | PMID
CYTDK2_1: cytidine kinase (GTP) | cytidine + GTP(4-) => cytidine 5'-monophosphate(2-) + GDP(3-) + hydron | cytosol | - | FHLAOEJC_01838 | -
DURIPP_1: deoxyuridine phosphorylase | 2'-deoxyuridine + hydrogenphosphate <=> 2-deoxy-alpha-D-ribose 1-phosphate(2-) + uracil | cytosol | - | FHLAOEJC_04354 or FHLAOEJC_04352 | -
PUNP2_1: purine-nucleoside phosphorylase (Deoxyadenosine) | 2'-deoxyadenosine + hydrogenphosphate <=> 2-deoxy-alpha-D-ribose 1-phosphate(2-) + adenine | cytosol | - | FHLAOEJC_04352 | -
URIK1_1: uridine kinase (ATP:Uridine) | ATP(4-) + uridine => ADP(3-) + hydron + uridine 5'-monophosphate(2-) | cytosol | - | FHLAOEJC_01838 | -
NTPP2_1: Nucleoside triphosphate pyrophosphorylase (gtp) | GTP(4-) + water => guanosine 5'-monophosphate(2-) + hydron + diphosphate(3-) | cytosol | - | FHLAOEJC_04238 or FHLAOEJC_01116 | -
ADPRDP_1: ADPribose diphosphatase | ADP-D-ribose(2-) + water => adenosine 5'-monophosphate(2-) + 2 hydron + D-ribofuranose 5-phosphate(2-) | cytosol | - | FHLAOEJC_00458 or FHLAOEJC_00818 | -
NTPP9_1: Nucleoside triphosphate pyrophosphorylase (itp) | water + ITP(4-) => hydron + IMP(2-) + diphosphate(3-) | cytosol | - | FHLAOEJC_00954 | -
NTPP11_1: Nucleoside triphosphate pyrophosphorylase (xtp) | water + XTP(4-) => hydron + diphosphate(3-) + 5'-xanthylate(2-) | cytosol | - | FHLAOEJC_00954 | -
ATPX5P: pyridoxamine kinase | ATP(4-) + pyridoxaminium(1+) => ADP(3-) + hydron + pyridoxamine 5'-phosphate(1-) | cytosol | - | FHLAOEJC_01472 | -

Genes: FHLAOEJC_01838, FHLAOEJC_04354, FHLAOEJC_04352, FHLAOEJC_04238, FHLAOEJC_01116, FHLAOEJC_00458, FHLAOEJC_00818, FHLAOEJC_00954, FHLAOEJC_01472